cytokinin biosynthesis in an organism or community that the file does not name
Subsystem of Model Exported from COBRA Toolbox (emilpaulitz/PCM), a genome-scale metabolic model of an organism or community that the file does not name. It holds 6 reactions and 1 gene.

- Adenosine 5-diphosphate + 3 H+, proton + Dimethylallyl_diphosphate => Diphosphate, Pyrophosphate + N6-Prenyladenosine 5'-diphosphate in the chloroplast. dimethylallyl-diphosphate:ADP dimethylallyltransferase (EC 2.5.1.112), encoded by ATCol_0_1G32660.
- O2, oxygen + H+, proton + [Reduced NADPH---hemoprotein reductase] + N6-Prenyladenosine 5'-diphosphate <=> H2O, water + [Oxidized NADPH---hemoprotein reductase] + trans-Zeatin riboside diphosphate in the chloroplast. isopentenyladenosine-5'-diphosphate,NADPH---hemoprotein reductase:oxygen oxidoreductase (trans-zeatin-riboside-diphosphate-forming) (EC 1.14.13.-), no gene assigned.
- H2O, water + trans-Zeatin riboside diphosphate <=> Orthophosphate + 2 H+, proton + trans-Zeatin riboside monophosphate in the chloroplast. trans-Zeatin riboside diphosphate dephosphorylation, no gene assigned.
- Adenosine 5-triphosphate + 4 H+, proton + Dimethylallyl_diphosphate => Diphosphate, Pyrophosphate + N6-Prenyladenosine 5'-triphosphate in the chloroplast. dimethylallyl-diphosphate:ATP dimethylallyltransferase (EC 2.5.1.112), encoded by ATCol_0_1G32660.
- H2O, water + trans-Zeatin riboside monophosphate <=> Orthophosphate + 2 H+, proton + trans-Zeatin riboside in the chloroplast. trans-Zeatin riboside monophosphate dephosphorylation, no gene assigned.
- trans-Zeatin riboside [chloroplast] => trans-Zeatin riboside [cytosol]. trans-zeatin riboside transporter, precursor for zeatin/cytokininin production, no gene assigned.